Pathway: Exopolysaccharide biosynthesis - Sinorhizobium meliloti AK83
KEGG pathway smk00543
Organism: Sinorhizobium meliloti AK83 (Prokaryotes > Bacteria > Alphaproteobacteria > Sinorhizobium)
Projected from a reference pathway through KEGG orthologs, so not all of it need apply to this organism.
Class: Metabolism > Glycan biosynthesis and metabolism

Extracellular polysaccharides or exopolysaccharides (EPS) are diverse macromolecules synthesized by microorganisms and secreted into the surrounding environment. Major parts of biofilms for bacterial communities are formed by exopolysaccharides, such as colonic acid, alginate, Psl polysaccharide, poly-N-acetyl-glucosamine and vibrio polysaccharide. Other examples of EPSs include amylovoran and stewartan in plant-pathogenic bacteria, as well as industrially used xanthan.

Genes:
  Sinme_2284: membrane bound O-acyl transferase MBOAT family protein [K19294]
  Sinme_5087: membrane bound O-acyl transferase MBOAT family protein [K19294]
  Sinme_1286: serine O-acetyltransferase [K00640; EC 2.3.1.30]
  Sinme_4644: Undecaprenyl-phosphate galactose phosphotransferase [K16566]
  Sinme_5163: Undecaprenyl-phosphate galactose phosphotransferase [K16566]
  Sinme_4633: glycosyl transferase family 2 [K16557; EC 2.4.-.-]
  Sinme_4634: putative glucosyltransferase protein [K16558; EC 2.-.-.-]
  Sinme_4632: glycosyl transferase family 2 [K16556; EC 2.4.-.-]
  Sinme_4647: acyltransferase 3 [K16568]
  Sinme_4631: glycosyl transferase family 2 [K16555; EC 2.4.-.-]
  Sinme_4642: glycosyl transferase family 2 [K16564; EC 2.4.-.-]
  Sinme_4640: glycosyl transferase family 2 [K16562; EC 2.4.-.-]
  Sinme_4636: succinyltransferase protein [K16560]
  Sinme_4641: polysaccharide pyruvyl transferase [K16563]
